Toluene degradation in Neisseria gonorrhoeae
Subsystem of 485.9947 (emmamglass/PATHGENN), a genome-scale metabolic model of Neisseria gonorrhoeae. It holds 4 reactions and 3 genes.
The model file names no subsystems; reactions are grouped by the subsystem or pathway that their identifiers have in BiGG, VMH, KEGG or MetaCyc, so a group may be only a fragment of its pathway.
Gene identifiers with a prefix, such as xba:C7S18_18470, appear to be sequence matches in KEGG and can belong to other species.

reaction | equation | compartment | EC | gene rule | PMID
rxn16084_c: Dienelactone Hydrolase | 2-Chloro-5-methyl-cis-dienelactone + H2O <=> 2-Chloro-5-methylmaleylacetate + H+ | cytosol | 3.1.1.45 | xba:C7S18_18470 or pkd:F8A10_09165 | -
rxn16082_c: Dienelactone Hydrolase | 3-Chloro-2-methylmaleylacetate + H+ => 3-Chloro-2-methyldienelactone + H2O | cytosol | 3.1.1.45 | xba:C7S18_18470 or pkd:F8A10_09165 | -
rxn02540_c: Toluene,NADPH:oxogen oxidoreductase (2-hydroxylating) | Toluol + NADPH + O2 + H+ => o-Cresol + H2O + NADP | cytosol | 1.14.13.7 | aql:BXU06_12775 | -
rxn02577_c: o-Cresol,NADPH:oxogen oxidoreductase (2-hydroxylating) | NADPH + O2 + H+ + o-Cresol => H2O + NADP + 3-Methylcatechol | cytosol | 1.14.13.7 | aql:BXU06_12775 | -

Genes: xba:C7S18_18470, pkd:F8A10_09165, aql:BXU06_12775